A KEGG organism pathway
Organism: Mycoplasmopsis fermentans JER (Prokaryotes > Bacteria > Mycoplasmatota > Mycoplasmopsis)
Projected from a reference pathway through KEGG orthologs, so not all of it need apply to this organism.

Interactions and regulation (reference wiring, genes placed by orthology)
- Key: -> activation, -| inhibition, => induced expression, =| repressed expression, --- binding, -+- dissociation, ..> indirect effect, -/- lost interaction, ... state change.
- ptsI -> MFE_06360 [ptsH] (phosphorylation)
- MFE_06360 [ptsH] -> ptsG1; ptsG3; the complex of agaV + manZ + agaC + MFE_04730 [agaF]; MFE_04730 [agaF]; the complex of sgaT + MFE_00380 [ulaC] + MFE_00370 [ulaB]; MFE_00450 [ptsG] (phosphorylation)
- ptsG1 is linked to D-Glucose 6-phosphate (relation type not given)
- MFE_00450 [ptsG] is linked to D-Glucose 6-phosphate (relation type not given)
- ptsG3 is linked to N-Acetyl-D-glucosamine 6-phosphate (relation type not given)
- MFE_04730 [agaF] is linked to D-Galactosamine 6-phosphate (relation type not given)
- The complex of agaV + manZ + agaC + MFE_04730 [agaF] is linked to N-Acetyl-D-galactosamine 6-phosphate (relation type not given)
- The complex of sgaT + MFE_00380 [ulaC] + MFE_00370 [ulaB] is linked to L-Ascorbate 6-phosphate (relation type not given)
- MFE_06360 [ptsH] -> fruA/MFE_04370 [fruB] (phosphorylation)
- D-Glucose is linked to ptsG1 (relation type not given)
- fruB is linked to beta-D-Fructose 1,6-bisphosphate (relation type not given)
- N-Acetyl-D-glucosamine is linked to ptsG3 (relation type not given)
- D-Glucose/D-Glucoside is linked to MFE_00450 [ptsG] (relation type not given)
- N-Acetyl-D-galactosamine is linked to the complex of agaV + manZ + agaC + MFE_04730 [agaF] (relation type not given)
- D-Galactosamine is linked to MFE_04730 [agaF] (relation type not given)
- Ascorbate is linked to the complex of sgaT + MFE_00380 [ulaC] + MFE_00370 [ulaB] (relation type not given)

Genes
- ptsI (MFE_04200): phosphoenolpyruvate--protein phosphotransferase [K08483; EC 2.7.3.9]
- MFE_06360: predicted phosphocarrier protein HPr [K02784]
- MFE_00450: predicted protein-N(pi)-phosphohistidine--sugar phosphotransferase [K20118; EC 2.7.1.199]
- ptsG1 (MFE_04320): protein-N(pi)-phosphohistidine--sugar phosphotransferase [K02779; EC 2.7.1.199]
- ptsG3 (MFE_07250): protein-N(pi)-phosphohistidine--sugar phosphotransferase [K02804; EC 2.7.1.193]
- MFE_04730: conserved hypothetical protein [K02744; EC 2.7.1.-]
- agaV (MFE_04700): protein-N(pi)-phosphohistidine--sugar phosphotransferase [K02745; EC 2.7.1.-]
- agaC (MFE_04710): protein-N(pi)-phosphohistidine--sugar phosphotransferase [K02746]
- manZ (MFE_04720): protein-N(pi)-phosphohistidine--sugar phosphotransferase [K02747]
- MFE_00380: predicted protein-N(pi)-phosphohistidine--sugar phosphotransferase [K02821; EC 2.7.1.194]
- MFE_00370: predicted protein-N(pi)-phosphohistidine--sugar phosphotransferase [K02822; EC 2.7.1.194]
- sgaT (MFE_00360): transport protein [K03475]
- fruA (MFE_05770): PTS fructose-specific enzyme IIBC component [K02770; EC 2.7.1.202]
- MFE_04370: hypothetical protein [K02768; EC 2.7.1.202]
- fruB (MFE_05780): 1-phosphofructokinase [K00882; EC 2.7.1.56]

This pathway is Phosphotransferase system (PTS) - Mycoplasmopsis fermentans JER.
KEGG pathway mfr02060
Class: Environmental Information Processing > Membrane transport

The phosphoenolpyruvate (PEP)-dependent phosphotransferase system (PTS) is a major mechanism used by bacteria for uptake of carbohydrates, particularly hexoses, hexitols, and disaccharides, where the source of energy is from PEP. The PTS consists of two general components, enzyme I (EI) and histidine phosphocarrier protein (HPr), and of membrane-bound sugar specific permeases (enzymes II). Each enzyme II (EII) complex consists of one or two hydrophobic integral membrane domains (domains C and D) and two hydrophilic domains (domains A and B). EII complexes may exist as distinct proteins or as a single multidomain protein. The PTS catalyzes the uptake of carbohydrates and their conversion into their respective phosphoesters during transport. There are four successive phosphoryl transfers in the PTS. Initial autophosphorylation of EI, using PEP as a substrate, is followed by transfer of the phosphoryl group from EI to HPr. EIIA catalyzes the self-phosphoryl transfer from HPr after which the phosphoryl group is transferred to histidine or cysteine residues of EIIB. The sugar is transported through the membrane-bound EIIC and is phosphorylated by the appropriate sugar-specific EIIB.
